SRR9205809.asm1 (Gibbons-Lab/2021_microbiome_course_data): Exchange and demand reactions
Organism: an organism or community that the file does not name
197 reactions.

Boundary reactions, cytosol, leaves the system: 2-Octaprenyl-6-hydroxyphenol; 4-Hydroxy-benzyl alcohol.

Boundary reactions, extracellular space, both ways: (S)-Propane-1,2-diol; 1,4-alpha-D-glucan; N 2 methyl 3 5 dinitrophenyl 4 methyl 3 5 dinitroaniline; 2 methylpropanoic acid; D-Glycerate 2-phosphate; N N bis 3 5 dinitrotolyl amine; 3 AMP; 3 CMP; Guanosine 3 phosphate; 3 methylbutanoic acid; 3-Phospho-D-glycerate; 3 UMP; 4-Aminobutanoate; 4-Aminobenzoate; Trans 4 Hydroxy L proline; L-alanine-D-glutamate-meso-2,6-diaminoheptanedioate; L-alanine-L-glutamate; Alpha L Arabinan; 3 Hydroxypentanoic acid; D-Arabitol; Acetaldehyde; N-Acetyl-D-glucosamine; N-Acetyl-L-glutamate; N-Acetyl-D-mannosamine; N-Acetylmuramate; R Acetoin; 2-Oxoglutarate; D-Alanine; L-Alanine; Alginate 5 units of D mannuronate completelly acetylated; Allantoin; N-Acetyl-D-glucosamine(anhydrous)N-Acetylmuramic acid; L-Arabinose; Alpha-L-Arabinan (3 subunits); Arbutin 6-phosphate; Arbutin; L-Arginine; L-Asparagine; L-Aspartate; Benzoate; Calcium; L-Carnosine; Cellobiose; Choline; Citrate; Chloride; CO2; Co2+; Copper; L-Cysteine; Deoxyadenosine; Decanoate (n-C10:0); Deoxycytidine; Deoxyguanosine; Dihydroxyacetone; Diacetyl; Deoxyinosine; Deoxyuridine; Enterochelin; Ethanolamine; D-Fructose 6-phosphate; Formaldehyde; Fe2+; Iron (Fe3+); Fe(III)dicitrate; Ferrypyoverdine P putida KT2440 specific; Fe-enterobactin; Folate; Formate; D-Fructose; Sn-Glycero-3-phosphocholine; Glycerophosphoglycerol; Glycerophosphoserine; D-Glucose 6-phosphate; Beta D-Galactose; D-Galactose; Galactitol; D-Galacturonate; D-Glucosamine 6-phosphate; D-Glucosamine; Glycolaldehyde; D-Glucose; D-Glucuronate; L-Glutamine; L-Glutamate; Beta-1,3/1,4-glucan (Barley, n=4, Glc beta1->3,4 Glc); Beta-1,3/1,4-glucan (Barley, n=6, Glc beta1->3,4 Glc); Glycine; D-Glyceraldehyde; Glycine betaine; Glycerol 3-phosphate; Glycerol; Reduced glutathione; Guanine; Hydrogen peroxide; H2O; Hydrogen sulfide; H+; L-Histidine; Hexanoate (n-C6:0); Isobutanol; L-Isoleucine; Indole; Myo-Inositol; Inosine; Iron bound extracellular staphyloferrin A; Iron bound extracellular staphyloferrin B; Potassium; L-Lactate; Lactose; L-Leucine; Laminaribiose; L-Lysine; L-Lyxose; M-Xylene; L-Malate; Maltose; D-Mannose 6-phosphate; D-Mannose; Mannotriose (beta-1,4); Melibiose; Methanol; D-Methionine; L-Methionine; L Methionine S oxide; Magnesium; Manganese; D-Mannitol; Molybdate; Methanesulfonate; Nitrous oxide; Nicotinate; Nicotinamide; Ammonium; Nitrite; Nitrate; Nitric oxide; O2; Octadecenoate (n-C18:1); Octanoate (n-C8:0); Oxalate; P-methyltoluene; Phenylacetaldehyde; Phenylethyl alcohol; Phenethylamine; Phosphoenolpyruvate; L-Phenylalanine; Protoheme; Phosphate; Propanoyl phosphate.

Boundary reactions, extracellular space, both ways: Phosphonate; L-Proline; L-Prolinylglycine; O-Phospho-L-serine; Pentanoate; Putrescine; Pyoverdine P putida specific; Raffinose; L-Rhamnose; Salmochelin-S4; Salmochelin-S4-Fe-III; D-Sorbitol; D-Serine; L-Serine; Sulfite; Sulfate; Spermidine; Staphyloferrin A; Staphyloferrin B; Sucrose; D-tartrate; Tetrathionate; Thiamin; L-Threonine; L-Threonine O-3-phosphate; Thymine; Thymidine; 2 4 6 Trinitrotoluene; Toluene; Trehalose; L-Tryptophan; Thiosulfate; L-Tyrosine; Undecaprenyl diphosphate; Undecaprenyl phosphate; UDPglucose; Uracil; Urea; L-Valine; Xanthosine; Xylotriose; D-Xylose; Xylan (4 backbone units, 1 glcur side chain); Xylobiose; Zinc.